# Phosphatidylcholine Biosynthesis PC(22:6(4Z,7Z,10Z,13Z,16Z,19Z)/18:0) (SMP0131288, PW132956)

Organism: Mus musculus
Category: Metabolite Pathway / Metabolic
Propagated by homology from PW015845

## Summary
Phosphatidylcholines (PC) are a class of phospholipids that incorporate a phosphocholine headgroup into a diacylglycerol backbone. They are the most abundant phospholipid in eukaryotic cell membranes and has both structural and signalling roles. In eukaryotes, there exist two phosphatidylcholine biosynthesis pathways: the Kennedy pathway and the methylation pathway. The Kennedy pathway begins with the direct phosphorylation of free choline into phosphocholine followed by conversion into CDP-choline and subsequently phosphatidylcholine. It is the major synthesis route in animals. The methylation pathway involves the 3 successive methylations of phosphatidylethanolamine to form phosphatidylcholine. The first reaction of the Kennedy pathway involves the cytosol-localized enzyme choline/ethanolamine kinase catalyzing the conversion of choline into phosphocholine. Second, choline-phosphate cytidylyltransferase, localized to the endoplasmic reticulum membrane, catalyzes the conversion of phosphocholine to CDP-choline. Last, choline/ethanolaminephosphotransferase catalyzes phosphatidylcholine biosynthesis from CDP-choline. It requires either magnesium or manganese ions as cofactors. A parallel Kennedy pathway forms phosphatidylethanolamine from ethanolamine - the only difference being a different enzyme, ethanolamine-phosphate cytidylyltransferase, catalyzing the second step. Phosphatidylethanolamine is also synthesized from phosphatidylserine in the mitochondrial membrane by phosphatidylserine decarboxylase. Phosphatidylethanolamine funnels into the methylation pathway in which phosphatidylethanolamine N-methyltransferase (PEMT) then catalyzes three sequential N-methylation steps to convert phosphatidylethanolamine to phosphatidylcholine. PEMT uses S-adenosyl-L-methionine as a methyl donor.

## Proteins
Ethanolamine-phosphate cytidylyltransferase (Pcyt2, Q922E4); Phosphatidylethanolamine N-methyltransferase (Pemt, Q61907); Phosphatidylethanolamine N-methyltransferase (Pemt, Q8R0I1); Choline-phosphate cytidylyltransferase; Choline/ethanolamine kinase; Choline/EthanolaminePhosphoTransferase

## Genes in the diagram
Chka, Cept1

## Metabolites
Adenosine diphosphate; Adenosine triphosphate; Carbon dioxide; CDP-Choline; CDP-ethanolamine; Choline; Cytidine monophosphate; Cytidine triphosphate; DG(22:6(4Z,7Z,10Z,13Z,16Z,19Z)/18:0/0:0); Ethanolamine; Hydrogen Ion; O-Phosphoethanolamine; PC(22:6(4Z,7Z,10Z,13Z,16Z,19Z)/18:0); PE(22:6(4Z,7Z,10Z,13Z,16Z,19Z)/18:0); PE-NMe(22:6(4Z,7Z,10Z,13Z,16Z,19Z)/18:0); PE-NMe2(22:6(4Z,7Z,10Z,13Z,16Z,19Z)/18:0); Phosphorylcholine; PS(22:6(4Z,7Z,10Z,13Z,16Z,19Z)/18:0); Pyrophosphate; S-Adenosylhomocysteine; S-Adenosylmethionine

## Reactions among these elements
1. Ethanolamine + Adenosine triphosphate => O-Phosphoethanolamine + Adenosine diphosphate + Hydrogen Ion; enzyme: Choline/ethanolamine kinase (Chka)
2. Cytidine triphosphate + O-Phosphoethanolamine => Pyrophosphate + CDP-ethanolamine; enzyme: Ethanolamine-phosphate cytidylyltransferase (Pcyt2)
3. CDP-ethanolamine + DG(22:6(4Z,7Z,10Z,13Z,16Z,19Z)/18:0/0:0) => Cytidine monophosphate + PE(22:6(4Z,7Z,10Z,13Z,16Z,19Z)/18:0); enzyme: Choline/ethanolaminephosphotransferase
4. S-Adenosylmethionine + PE(22:6(4Z,7Z,10Z,13Z,16Z,19Z)/18:0) => S-Adenosylhomocysteine + PE-NMe(22:6(4Z,7Z,10Z,13Z,16Z,19Z)/18:0); enzyme: Phosphatidylethanolamine N-methyltransferase
5. PE-NMe(22:6(4Z,7Z,10Z,13Z,16Z,19Z)/18:0) + S-Adenosylmethionine => PE-NMe2(22:6(4Z,7Z,10Z,13Z,16Z,19Z)/18:0) + S-Adenosylhomocysteine; enzyme: Phosphatidylethanolamine N-methyltransferase
6. S-Adenosylmethionine + PE-NMe2(22:6(4Z,7Z,10Z,13Z,16Z,19Z)/18:0) => S-Adenosylhomocysteine + PC(22:6(4Z,7Z,10Z,13Z,16Z,19Z)/18:0); enzyme: Phosphatidylethanolamine N-methyltransferase
7. Choline + Adenosine triphosphate => Phosphorylcholine + Adenosine diphosphate; enzyme: Choline/ethanolamine kinase (Chka)
8. Phosphorylcholine + Cytidine triphosphate + Hydrogen Ion => CDP-Choline + Pyrophosphate; enzyme: Choline-phosphate cytidylyltransferase (Pcyt1a)
9. CDP-Choline + DG(22:6(4Z,7Z,10Z,13Z,16Z,19Z)/18:0/0:0) => Cytidine monophosphate + Hydrogen Ion + PC(22:6(4Z,7Z,10Z,13Z,16Z,19Z)/18:0); enzyme: Choline/ethanolaminephosphotransferase
10. PS(22:6(4Z,7Z,10Z,13Z,16Z,19Z)/18:0) => PE(22:6(4Z,7Z,10Z,13Z,16Z,19Z)/18:0) + Carbon dioxide; enzyme: Phosphatidylserine decarboxylase

## References
PMID 8307580, PMID 7918629, PMID 9148929, PMID 15489334, PMID 21183079, PMID 9714798, PMID 10706593, PMID 19468303